One subsystem of AGORA2 Escherichia coli KD2, a genome-scale metabolic model of Escherichia coli KD2, version 2.01: 13 reactions and 14 genes.

- N6-(1,2-Dicarboxyethyl)-AMP <-> AMP + Fumarate in the cytosol. adenylsuccinate lyase (EC 4.3.2.2), encoded by (ECKD2_RS14065 or WP_000423742.1) or (ECKD2_RS14065 or WP_000423742.1). Rhea 16856; KEGG R01083; MetaNetX MNXR95493.
- (S)-2-[5-Amino-1-(5-phospho-D-ribosyl)imidazole-4-carboxamido]succinate <-> 5-Amino-1-(5-Phospho-D-ribosyl)imidazole-4-carboxamide + Fumarate in the cytosol. adenylosuccinate lyase (EC 4.3.2.2), encoded by (WP_000423742.1 or ECKD2_RS14065) or (ECKD2_RS14065 or WP_000423742.1). MetaNetX MNXR95494.
- 10-Formyltetrahydrofolate + 5-Amino-1-(5-Phospho-D-ribosyl)imidazole-4-carboxamide <-> 5-Formamido-1-(5-phospho-D-ribosyl)imidazole-4-carboxamide + 5,6,7,8-Tetrahydrofolate in the cytosol. Phosphoribosylaminoimidazolecarboxamide Formyltransferase (EC 2.1.2.3), encoded by 752784.3.2432_12.peg. Rhea 22195; KEGG R04560; MetaNetX MNXR95639.
- H2O + IMP <-> 5-Formamido-1-(5-phospho-D-ribosyl)imidazole-4-carboxamide in the cytosol. IMP Cyclohydrolase (EC 2.1.2.3, 3.5.4.10), encoded by 752784.3.2432_12.peg. Rhea 18448; KEGG R01127; MetaNetX MNXR100783.
- L-glutamine + H2O + 5-Phospho-alpha-D-ribose 1-diphosphate -> L-glutamate + Diphosphate + 5-Phospho-beta-D-ribosylamine in the cytosol. Glutamine Phosphoribosyldiphosphate Amidotransferase (EC 2.4.2.14), encoded by 752784.3.4030.peg. Rhea 14908; KEGG R01072; MetaNetX MNXR100287.
- ATP + Glycine + 5-Phospho-beta-D-ribosylamine -> ADP + N1-(5-Phospho-D-ribosyl)glycinamide + H+ + phosphate in the cytosol. phosphoribosylglycinamide synthetase (EC 6.3.4.13), encoded by 752784.3.2433.peg. MetaNetX MNXR69784.
- 10-Formyltetrahydrofolate + N1-(5-Phospho-D-ribosyl)glycinamide -> N2-Formyl-N1-(5-phospho-D-ribosyl)glycinamide + H+ + 5,6,7,8-Tetrahydrofolate in the cytosol. phosphoribosylglycinamide formyltransferase, irreversible (EC 2.1.2.2), encoded by 752784.3.180_4.peg or 752784.3.3869_3.peg. MetaNetX MNXR2551.
- ATP + N2-Formyl-N1-(5-phospho-D-ribosyl)glycinamide + L-glutamine + H2O -> ADP + 2-(Formamido)-N1-(5-phospho-D-ribosyl)acetamidine + L-glutamate + H+ + phosphate in the cytosol. Phosphoribosylformylglycinamidine Synthase (EC 6.3.5.3), encoded by 752784.3.3805_5_6.peg or 752784.3.3805_5_6.peg. MetaNetX MNXR103165.
- ATP + 2-(Formamido)-N1-(5-phospho-D-ribosyl)acetamidine -> ADP + 5-amino-1-(5-phospho-D-ribosyl)imidazole + 2 H+ + phosphate in the cytosol. phosphoribosylaminoimidazole synthase (EC 6.3.3.1), encoded by 752784.3.3870_8.peg. MetaNetX MNXR103157.
- 5-amino-1-(5-phospho-D-ribosyl)imidazole + ATP + Bicarbonate -> 5-amino-1-(5-phospho-D-ribosyl)imidazole-4-carboxylate + ADP + H+ + phosphate in the cytosol. Phosphoribosylaminoimidazole carboxylase (EC 4.1.1.21), encoded by 752784.3.467_9.peg. MetaNetX MNXR79878.
- 5-amino-1-(5-phospho-D-ribosyl)imidazole-4-carboxylate + L-aspartate + ATP -> (S)-2-[5-Amino-1-(5-phospho-D-ribosyl)imidazole-4-carboxamido]succinate + ADP + H+ + phosphate in the cytosol. phosphoribosylaminoimidazolesuccinocarboxamide synthase (EC 6.3.2.6), encoded by 752784.3.3894_10.peg. MetaNetX MNXR103158.
- ATP + Formate + N1-(5-Phospho-D-ribosyl)glycinamide -> ADP + N2-Formyl-N1-(5-phospho-D-ribosyl)glycinamide + H+ + phosphate in the cytosol. GAR transformylase-T (EC 2.1.2.-), encoded by WP_000173482.1 or ECKD2_RS22460. MetaNetX MNXR2552.
- ATP + Inosine -> ADP + H+ + IMP in the cytosol. Insosine Kinase (EC 2.7.1.73), encoded by ECKD2_RS20755. Rhea 21143; KEGG R01131; MetaNetX MNXR100845.

Subsystem: Purine synthesis